No description (dengxiao01/model_contorl): genome-scale metabolic model of Caulobacter vibrioides CB15
File rhea_CAUVC.COBRA-sbml3.xml in the GitHub repository dengxiao01/model_contorl.
Description: No description
Organism: Caulobacter vibrioides (strain ATCC 19089 / CB15) (Caulobacter crescentus) (Strain: ATCC 19089 / CB15)
Lineage: Bacteria, Proteobacteria, Alphaproteobacteria, Caulobacterales, Caulobacteraceae, Caulobacter

The model has 303 reactions, 526 metabolites and 282 genes. Metabolites by compartment: generic compartment 1 526.
The model file names no subsystems; reactions are grouped by the subsystem or pathway that their identifiers have in BiGG, VMH, KEGG or MetaCyc, so a group may be only a fragment of its pathway.

Subsystems (reactions, genes):
- Reactions with no subsystem: 128, 116
- Cofactor and Prosthetic Group Biosynthesis: 25, 24
- Nucleotide Salvage Pathway: 16, 13
- Histidine metabolism: 12, 14
- Arginine and proline metabolism: 11, 14
- Purine and Pyrimidine Biosynthesis: 9, 9
- Cell Envelope Biosynthesis: 8, 7
- Tyrosine, Tryptophan, and Phenylalanine Metabolism: 7, 7
- Glycolysis / Gluconeogenesis: 5, 5
- Threonine and Lysine Metabolism: 4, 4
- Alternate Carbon Metabolism: 4, 5
- Purine metabolism: 3, 4
- Pentose phosphate pathway: 3, 3
- anhydromuropeptides recycling II: 3, 3
- Valine, leucine, and isoleucine metabolism: 3, 3
- Lipopolysaccharide biosynthesis: 3, 2
- Citric Acid Cycle: 2, 2
- Amino acid metabolism: Proline and Arginine metabolism: 2, 3
- Phenylalanine, tyrosine and tryptophan biosynthesis: 2, 2
- Lysine biosynthesis: 2, 2
- Peptidoglycan biosynthesis: 2, 2
- Amino acid metabolism: Lysine biosynthesis: 2, 2
- Methionine Metabolism: 2, 2
- Biosynthesis of steroids: 2, 1
- Folate Metabolism: 2, 1
- Nucleotides: 2, 2
- ROS Detoxification: 2, 2
- Glutamate metabolism: 1, 3
- Tyrosine metabolism: 1, 1
- Glycolysis/Gluconeogenesis/Entner-Doudoroff pathway: 1, 1
- Tetrahydrobiopterin: 1, 1
- Cofactor biosynthesis: Thiamine (B1): 1, 1
- Phenylpropanoid biosynthesis: 1, 1
- superpathway of pyridoxal 5'-phosphate biosynthesis and salvage: 1, 1
- Vitamin B6 metabolism: 1, 1
- Amino sugar and nucleotide sugar metabolism: 1, 1
- superpathway of hexuronide and hexuronate degradation: 1, 1
- Pyruvate metabolism/TCA Reactions: 1, 1
- molybdenum cofactor biosynthesis: 1, 1
- CDP-diacylglycerol biosynthesis III: 1, 1
- Cysteine and methionine metabolism: 1, 1
- Oxidative Phosphorylation: 1, 1
- Calvin-Benson-Bassham cycle: 1, 1
- Glycine, serine and threonine metabolism: 1, 2
- Tryptophan metabolism: 1, 1
- D-Glutamine and D-glutamate metabolism: 1, 1
- superpathway of pentose and pentitol degradation: 1, 1
- Carbohydrates and related molecules: 1, 1
- uracil degradation III: 1, 1
- L-phenylalanine degradation I (aerobic): 1, 1
- Lipopolysaccharide Biosynthesis / Recycling: 1, 1
- Biomass and maintenance functions: 1, 3
- Thiamine metabolism: 1, 1
- Pantothenate and CoA biosynthesis: 1, 1
- Glycine and Serine Metabolism: 1, 1
- Purine metabolism (De novo): 1, 1
- TCA cycle;CO2 fixation: 1, 1
- Pyruvate metabolism: 1, 1
- Cofactor and Prosthetic Group Biosynthesis, Pantothenate and CoA Biosynthesis: 1, 1
- Fluorobenzoate degradation: 1, 1
- Alanine and Aspartate Metabolism: 1, 1
- beta-Alanine metabolism: 1, 1
- Aromatic Compounds Degradation, B Ketoadipate pathway: 1, 1
- Glycerophospholipid metabolism: 1, 1